One subsystem of Model Exported from COBRA Toolbox (emilpaulitz/PCM), a genome-scale metabolic model of Arabidopsis thaliana: 3 reactions and 7 genes.

- O2, oxygen [chloroplast] + [FA0101] FA 18:3(9Z,12Z,15Z) [chloroplastMembrane] => [FA0200] FA 18:3;O2 [(9Z,11E,15Z)-(13S)-Hydroperoxyoctadeca-9,11,15-trienoate] [chloroplastMembrane]. 13-lipoperoxidase (EC 1.13.11.12), encoded by LOC121995832 or LOC122023558.
- [FA0200] FA 18:3;O2 [(9Z,11E,15Z)-(13S)-Hydroperoxyoctadeca-9,11,15-trienoate] [chloroplastMembrane] => H2O, water [chloroplast] + [FA0200] FA 18:4;O [(9Z)-(13S)-12,13-Epoxyoctadeca-9,11,15-trienoate] [chloroplastMembrane]. Allene oxide synthase (EC 4.2.1.92), encoded by LOC122034245.
- [FA0200] FA 18:4;O [(9Z)-(13S)-12,13-Epoxyoctadeca-9,11,15-trienoate] => [FA0201] FA 18:4;O [(15Z)-12-Oxophyto-10,15-dienoate] in the chloroplastMembrane. Allene oxide cyclase (EC 5.3.99.6), encoded by LOC121969756 or LOC121974885 or LOC122012396 or LOC122016867.

Subsystem: MetaCyc:jasmonic acid biosynthesis